One subsystem of Bacteroides_plebeius_DSM_17135_SEED_model (LuisSoares/MMinte), a genome-scale metabolic model of Phocaeicola plebeius DSM 17135: 16 reactions and 22 genes.
The model file names no subsystems; reactions are grouped by the subsystem or pathway that their identifiers have in BiGG, VMH, KEGG or MetaCyc, so a group may be only a fragment of its pathway.

1. ATP:D-ribulose 5-phosphotransferase, EC 2.7.1.16, 2.7.1.47
   ATP + D-Ribulose <-> ADP + H+ + D-Ribulose5-phosphate  (cytosol_0)
   Genes: fig|484018.6.peg.2120

2. L Arabinose aldose ketose isomerase, EC 5.3.1.4
   L-Arabinose <-> L-Ribulose  (cytosol_0)
   Genes: fig|484018.6.peg.2121 or fig|484018.6.peg.1068

3. ATP:L-ribulose 5-phosphotransferase, EC 2.7.1.16
   ATP + L-Ribulose <-> ADP + H+ + L-ribulose-5-phosphate  (cytosol_0)
   Genes: fig|484018.6.peg.2120

4. L-ribulose-5-phosphate 4-epimerase, EC 5.1.3.4
   L-ribulose-5-phosphate <-> D-Xylulose5-phosphate  (cytosol_0)
   Genes: fig|484018.6.peg.2122 or fig|484018.6.peg.1286

5. ATP:D-xylulose 5-phosphotransferase, EC 2.7.1.17
   ATP + D-Lyxulose <-> ADP + H+ + D-Xylulose5-phosphate  (cytosol_0)
   Genes: fig|484018.6.peg.21

6. L-ribulose-5-phosphate 3-epimerase, EC 5.-.-.-, 5.1.3.1, 5.1.3.22
   L-ribulose-5-phosphate <-> L-Xylulose 5-phosphate  (cytosol_0)
   Genes: fig|484018.6.peg.2011 or fig|484018.6.peg.2124

7. D xylose aldose ketose isomerase, EC 5.3.1.5
   Xylose <-> D-Lyxulose  (cytosol_0)
   Genes: fig|484018.6.peg.22 or fig|484018.6.peg.1776

8. D Galacturonate aldose ketose isomerase, EC 5.3.1.12
   D-Galacturonate <-> D-Tagaturonate  (cytosol_0)
   Genes: fig|484018.6.peg.247

9. D-Altronate:NAD+ 3-oxidoreductase, EC 1.1.1.58
   NAD + D-Altronate <-> NADH + H+ + D-Tagaturonate  (cytosol_0)
   Genes: fig|484018.6.peg.1643 or fig|484018.6.peg.248 or fig|484018.6.peg.3088

10. ATP L xylulose 1 phosphotransferase, EC 2.7.1.5
   ATP + L-Lyxulose <-> ADP + H+ + L-Xylulose 1-phosphate  (cytosol_0)
   Genes: fig|484018.6.peg.1303

11. D-Mannonate:NAD+ 5-oxidoreductase, EC 1.1.1.57
   NAD + D-Mannonate <-> NADH + H+ + D-Fructuronate  (cytosol_0)
   Genes: fig|484018.6.peg.3317 or fig|484018.6.peg.1685

12. D glucuronate aldose ketose isomerase, EC 5.3.1.12
   Glucuronate <-> D-Fructuronate  (cytosol_0)
   Genes: fig|484018.6.peg.247

13. D-mannonate hydro-lyase, EC 4.2.1.8
   D-Mannonate -> H2O + 2-keto-3-deoxygluconate  (cytosol_0)
   Genes: fig|484018.6.peg.3318 or fig|484018.6.peg.1686

14. 2-Dehydro-3-deoxy-D-gluconate:NAD+ 5-oxidoreductase, EC 1.1.1.125, 1.1.1.127
   NAD + 2-keto-3-deoxygluconate <-> NADH + H+ + 2,5-Diketo-3-deoxy-D-gluconate  (cytosol_0)
   Genes: fig|484018.6.peg.1264

15. UTP:alpha-D-glucose-1-phosphate uridylyltransferase, EC 2.7.7.9
   Glucose-1-phosphate + UTP -> UDP-glucose + PPi  (cytosol_0)
   Genes: unknown gene

16. UDP glucose NAD 6 oxidoreductase, EC 1.1.1.22
   H2O + 2 NAD + UDP-glucose <-> 2 NADH + 3 H+ + UDPglucuronate  (cytosol_0)
   Genes: fig|484018.6.peg.628 or fig|484018.6.peg.641

Subsystem: Pentose and glucuronate interconversions